Degradation of aromatic compounds - Clarias gariepinus (North African catfish)
KEGG pathway cgar01220
Organism: Clarias gariepinus (North African catfish) (Eukaryotes > Animals > Fishes > Siluriformes)
The steps and any description are KEGG's general ones. This genome's genes are matched to them by orthology.
Class: Pathway map

Microorganisms are known to be capable of degrading diverse chemical substances including man-made chemicals in the environment that are mostly aromatic compounds. This diagram illustrates combination patterns of reaction modules for biodegradation of aromatic compounds, consisting of three main types of ring dihydroxylation modules, followed by meta- or ortho-cleavage modules, together with an optional preprocessing module for converting methyl group to carboxyl group on the aromatic ring.

Reactions
  epsilon-Caprolactone => 6-Hydroxyhexanoic acid. epsilon-Caprolactone + H2O <=> 6-Hydroxyhexanoic acid (R03751, EC 3.1.1.17). Catalysed by gluconolactonase: rgn (128526174).
  6-Hydroxyhexanoic acid => Adipate semialdehyde. 6-Hydroxyhexanoic acid + NADP+ <=> Adipate semialdehyde + NADPH + H+ (R05231, EC 1.1.1.2). Catalysed by alcohol dehydrogenase (NADP+): akr1a1b (128527270).
  1-Hydroxymethylnaphthalene => 1-Naphthaldehyde. 1-Hydroxymethylnaphthalene + NAD+ <=> 1-Naphthaldehyde + NADH + H+ (R06917, EC 1.1.1.1). Catalysed by S-(hydroxymethyl)glutathione dehydrogenase / alcohol dehydrogenase: 128531489.
  (2-Naphthyl)methanol => 2-Naphthaldehyde. (2-Naphthyl)methanol + NAD+ <=> 2-Naphthaldehyde + NADH + H+ (R06927, EC 1.1.1.1). Catalysed by S-(hydroxymethyl)glutathione dehydrogenase / alcohol dehydrogenase: 128531489.
